Brevundimonas-naejangsanensis (paromita98/RECONSTRUCTION-OF-GENOME-SCALE-METABOLIC-MODEL): fatty acid elongation -- saturated
Organism: Brevundimonas naejangsanensis
62 reactions and 10 genes.

reaction | equation | compartment | EC | gene rule | PMID
rxn05324_c0: Dodecanoyl-[acyl-carrier protein]:malonyl-CoA C-acyltransferase(decarboxylating, oxoacyl- and enoyl-reducing) | H+ + NADH + (2E)-Dodecenoyl-[acp] -> NAD + Dodecanoyl-ACP | cytosol | 2.3.1.86 | NZ_CP032707_1_1225646_1224900 or NZ_CP032707_1_187914_189416 or NZ_CP032707_1_2546047_2547633 | -
rxn05345_c0: dodecanoyl-[acyl-carrier-protein]:malonyl-[acyl-carrier-protein] C-acyltransferase (decarboxylating) | H+ + Dodecanoyl-ACP + Malonyl-acyl-carrierprotein- -> CO2 + 3-oxotetradecanoyl-acp + ACP | cytosol | 2.3.1.179, 2.3.1.41 | NZ_CP032707_1_187914_189416 or NZ_CP032707_1_2507340_2506090 or NZ_CP032707_1_2546047_2547633 or NZ_CP032707_1_2792809_2791844 or NZ_CP032707_1_32510_31239 or NZ_CP032707_1_981574_982797 | -
rxn05342_c0: (3R)-3-Hydroxytetradecanoyl-[acyl-carrier-protein]:NADP+ oxidoreductase | NADP + HMA <-> H+ + NADPH + 3-oxotetradecanoyl-acp | cytosol | 2.3.1.86 | NZ_CP032707_1_187914_189416 or NZ_CP032707_1_2546047_2547633 or NZ_CP032707_1_33795_33058 | -
rxn05329_c0: (3R)-3-Hydroxybutanoyl-[acyl-carrier-protein] hydro-lyase | (R)-3-Hydroxybutanoyl-[acyl-carrier protein] -> H2O + But-2-enoyl-[acyl-carrier protein] | cytosol | 4.2.1.59, 4.2.1.58, 4.2.1.60, 4.2.1.61 | NZ_CP032707_1_980989_981471 | -
rxn05322_c0: Butyryl-[acyl-carrier protein]:malonyl-CoA C-acyltransferase(decarboxylating, oxoacyl- and enoyl-reducing) | H+ + NADH + But-2-enoyl-[acyl-carrier protein] -> NAD + Butyryl-ACP | cytosol | 2.3.1.86 | NZ_CP032707_1_1225646_1224900 or NZ_CP032707_1_187914_189416 or NZ_CP032707_1_2546047_2547633 | -
rxn05346_c0: butyryl-[acyl-carrier protein]:malonyl-[acyl-carrier-protein] C-acyltransferase (decarboxylating) | H+ + Butyryl-ACP + Malonyl-acyl-carrierprotein- -> CO2 + 3-Oxohexanoyl-[acp] + ACP | cytosol | 2.3.1.179, 2.3.1.41 | NZ_CP032707_1_187914_189416 or NZ_CP032707_1_2507340_2506090 or NZ_CP032707_1_2546047_2547633 or NZ_CP032707_1_2792809_2791844 or NZ_CP032707_1_32510_31239 or NZ_CP032707_1_981574_982797 | -
rxn05337_c0: (3R)-3-Hydroxyhexanoyl-[acyl-carrier-protein]:NADP+ oxidoreductase | NADP + D-3-Hydroxyhexanoyl-[acp] <-> H+ + NADPH + 3-Oxohexanoyl-[acp] | cytosol | 2.3.1.86 | NZ_CP032707_1_187914_189416 or NZ_CP032707_1_2546047_2547633 or NZ_CP032707_1_33795_33058 | -
rxn07981_c0: 3-hydroxyacyl-[acyl-carrier-protein] dehydratase (n-C4:0) | (R)-3-Hydroxyacyl-[acyl-carrier protein] <-> H2O + But-2-enoyl-[acyl-carrier protein] | cytosol | 4.2.1.59, 4.2.1.58, 4.2.1.60, 4.2.1.61 | NZ_CP032707_1_980989_981471 | -
rxn05330_c0: (3R)-3-Hydroxybutanoyl-[acyl-carrier-protein] hydro-lyase | D-3-Hydroxyhexanoyl-[acp] <-> H2O + (2E)-Hexenoyl-[acp] | cytosol | 2.3.1.86 | NZ_CP032707_1_187914_189416 or NZ_CP032707_1_2546047_2547633 or NZ_CP032707_1_980989_981471 | -
rxn05326_c0: Hexanoyl-[acyl-carrier protein]:malonyl-CoA C-acyltransferase(decarboxylating, oxoacyl- and enoyl-reducing) | H+ + NADH + (2E)-Hexenoyl-[acp] -> NAD + Hexanoyl-ACP | cytosol | 2.3.1.86 | NZ_CP032707_1_1225646_1224900 or NZ_CP032707_1_187914_189416 or NZ_CP032707_1_2546047_2547633 | -
rxn05350_c0: hexanoyl-[acyl-carrier protein]:malonyl-[acyl-carrier-protein] C-acyltransferase (decarboxylating) | H+ + Hexanoyl-ACP + Malonyl-acyl-carrierprotein- -> CO2 + 3-oxooctanoyl-acp + ACP | cytosol | 2.3.1.179, 2.3.1.41 | NZ_CP032707_1_187914_189416 or NZ_CP032707_1_2507340_2506090 or NZ_CP032707_1_2546047_2547633 or NZ_CP032707_1_2792809_2791844 or NZ_CP032707_1_32510_31239 or NZ_CP032707_1_981574_982797 | -
rxn05341_c0: (3R)-3-Hydroxyoctanoyl-[acyl-carrier-protein]:NADP+ oxidoreductase | NADP + (R)-3-Hydroxyoctanoyl-[acyl-carrier protein] <-> H+ + NADPH + 3-oxooctanoyl-acp | cytosol | 2.3.1.86 | NZ_CP032707_1_187914_189416 or NZ_CP032707_1_2546047_2547633 or NZ_CP032707_1_33795_33058 | -
rxn05357_c0: Hexanoyl-[acyl-carrier protein]:oxoacyl- and enoyl-reducing and thioester-hydrolysing) | H+ + NADPH + (2E)-Hexenoyl-[acp] -> NADP + Hexanoyl-ACP | cytosol | 2.3.1.86, 2.3.1.85 | NZ_CP032707_1_1225646_1224885 or NZ_CP032707_1_187914_189416 or NZ_CP032707_1_2546047_2547633 | -
rxn05332_c0: (3R)-3-Hydroxypalmitoyl-[acyl-carrier-protein] hydro-lyase | R-3-hydroxypalmitoyl-acyl-carrierprotein- <-> H2O + (2E)-Hexadecenoyl-[acp] | cytosol | 2.3.1.86 | NZ_CP032707_1_187914_189416 or NZ_CP032707_1_2546047_2547633 or NZ_CP032707_1_980989_981471 | -
rxn05328_c0: Hexadecanoyl-[acyl-carrier protein]:malonyl-CoA C-acyltransferase(decarboxylating, oxoacyl- and enoyl-reducing) | H+ + NADH + (2E)-Hexadecenoyl-[acp] -> NAD + hexadecanoyl-acp | cytosol | 2.3.1.86 | NZ_CP032707_1_1225646_1224900 or NZ_CP032707_1_187914_189416 or NZ_CP032707_1_2546047_2547633 | -
rxn08392_c0: trans hexadecenoyl-[acp] reductase | H+ + NADH + (2E)-Hexadecenoyl-[acp] -> NAD + Palmitoyl-ACP | cytosol | 1.3.1.9 | NZ_CP032707_1_1225646_1224900 | -
rxn08001_c0: 3-oxoacyl-[acyl-carrier-protein] synthase (n-C18:0) | H+ + Malonyl-acyl-carrierprotein- + Palmitoyl-ACP -> CO2 + ACP + 3-Oxooctadecanoyl-[acyl-carrier protein] | cytosol | 2.3.1.179, 2.3.1.41 | NZ_CP032707_1_2507340_2506090 or NZ_CP032707_1_32510_31239 or NZ_CP032707_1_981574_982797 | -
rxn07992_c0: 3-oxoacyl-[acyl-carrier-protein] reductase (n-C18:0) | H+ + NADPH + 3-Oxooctadecanoyl-[acyl-carrier protein] <-> NADP + R-3-Hydroxyoctadecanoyl-acyl-carrierprotein- | cytosol | 1.1.1.100 | NZ_CP032707_1_33795_33058 | -
rxn07979_c0: 3-hydroxyacyl-[acyl-carrier-protein] dehydratase (n-C18:0) | R-3-Hydroxyoctadecanoyl-acyl-carrierprotein- -> H2O + trans-octadec-2-enoyl-[acyl-carrier protein] | cytosol | 4.2.1.59, 4.2.1.58, 4.2.1.60, 4.2.1.61 | NZ_CP032707_1_980989_981471 | -
rxn08393_c0: trans hexadecenoyl-[acp] reductase (NADPH, B-specific) | H+ + NADPH + (2E)-Hexadecenoyl-[acp] <-> NADP + Palmitoyl-ACP | cytosol | 1.3.1.39, 1.3.1.10 | NZ_CP032707_1_1225646_1224885 | -
rxn05334_c0: (3R)-3-Hydroxybutanoyl-[acyl-carrier-protein] hydro-lyase | (R)-3-Hydroxyoctanoyl-[acyl-carrier protein] -> H2O + (2E)-Octenoyl-[acp] | cytosol | 2.3.1.86 | NZ_CP032707_1_187914_189416 or NZ_CP032707_1_2546047_2547633 or NZ_CP032707_1_980989_981471 | -
rxn05325_c0: Octanoyl-[acyl-carrier protein]:malonyl-CoA C-acyltransferase(decarboxylating, oxoacyl- and enoyl-reducing) | H+ + NADH + (2E)-Octenoyl-[acp] -> NAD + Octanoyl-ACP | cytosol | 2.3.1.86 | NZ_CP032707_1_1225646_1224900 or NZ_CP032707_1_187914_189416 or NZ_CP032707_1_2546047_2547633 | -
rxn05343_c0: Octanoyl-[acyl-carrier protein]:malonyl-[acyl-carrier-protein] C-acyltransferase (decarboxylating) | H+ + Octanoyl-ACP + Malonyl-acyl-carrierprotein- -> CO2 + 3-oxodecanoyl-acp + ACP | cytosol | 2.3.1.179, 2.3.1.41 | NZ_CP032707_1_187914_189416 or NZ_CP032707_1_2507340_2506090 or NZ_CP032707_1_2546047_2547633 or NZ_CP032707_1_2792809_2791844 or NZ_CP032707_1_32510_31239 or NZ_CP032707_1_981574_982797 | -
rxn05338_c0: (3R)-3-Hydroxydecanoyl-[acyl-carrier-protein]:NADP+ oxidoreductase | H+ + NADPH + 3-oxodecanoyl-acp -> NADP + (R)-3-Hydroxydecanoyl-[acyl-carrier protein] | cytosol | 2.3.1.86 | NZ_CP032707_1_187914_189416 or NZ_CP032707_1_2546047_2547633 or NZ_CP032707_1_33795_33058 | -
rxn05333_c0: (3R)-3-Hydroxybutanoyl-[acyl-carrier-protein] hydro-lyase | (R)-3-Hydroxydecanoyl-[acyl-carrier protein] <-> H2O + (2E)-Decenoyl-[acp] | cytosol | 2.3.1.86 | NZ_CP032707_1_187914_189416 or NZ_CP032707_1_2546047_2547633 or NZ_CP032707_1_980989_981471 | -
rxn05327_c0: Decanoyl-[acyl-carrier protein]:malonyl-CoA C-acyltransferase(decarboxylating, oxoacyl- and enoyl-reducing) | H+ + NADH + (2E)-Decenoyl-[acp] -> NAD + Decanoyl-ACP | cytosol | 2.3.1.86 | NZ_CP032707_1_1225646_1224900 or NZ_CP032707_1_187914_189416 or NZ_CP032707_1_2546047_2547633 | -
rxn05348_c0: Decanoyl-[acyl-carrier protein]:malonyl-[acyl-carrier-protein] C-acyltransferase (decarboxylating) | H+ + Decanoyl-ACP + Malonyl-acyl-carrierprotein- -> CO2 + 3-oxododecanoyl-acp + ACP | cytosol | 2.3.1.179, 2.3.1.41 | NZ_CP032707_1_187914_189416 or NZ_CP032707_1_2507340_2506090 or NZ_CP032707_1_2546047_2547633 or NZ_CP032707_1_2792809_2791844 or NZ_CP032707_1_32510_31239 or NZ_CP032707_1_981574_982797 | -
rxn05340_c0: (3R)-3-Hydroxydodecanoyl-[acyl-carrier-protein]:NADP+ oxidoreductase | NADP + D-3-Hydroxydodecanoyl-[acp] <-> H+ + NADPH + 3-oxododecanoyl-acp | cytosol | 2.3.1.86 | NZ_CP032707_1_187914_189416 or NZ_CP032707_1_2546047_2547633 or NZ_CP032707_1_33795_33058 | -
rxn05352_c0: Octanoyl-[acyl-carrier protein]:malonyl-CoA C-acyltransferase(decarboxylating, oxoacyl- and enoyl-reducing and thioester-hydrolysing) | H+ + NADPH + (2E)-Octenoyl-[acp] -> NADP + Octanoyl-ACP | cytosol | 2.3.1.86, 2.3.1.85 | NZ_CP032707_1_1225646_1224885 or NZ_CP032707_1_187914_189416 or NZ_CP032707_1_2546047_2547633 | -
rxn05335_c0: (3R)-3-Hydroxypalmitoyl-[acyl-carrier-protein] hydro-lyase | HMA <-> H2O + (2E)-Tetradecenoyl-[acp] | cytosol | 2.3.1.86 | NZ_CP032707_1_187914_189416 or NZ_CP032707_1_2546047_2547633 or NZ_CP032707_1_980989_981471 | -
rxn05323_c0: Tetradecanoyl-[acyl-carrier protein]:malonyl-CoA C-acyltransferase(decarboxylating, oxoacyl- and enoyl-reducing) | H+ + NADH + (2E)-Tetradecenoyl-[acp] -> NAD + Myristoyl-ACP | cytosol | 2.3.1.86 | NZ_CP032707_1_1225646_1224900 or NZ_CP032707_1_187914_189416 or NZ_CP032707_1_2546047_2547633 | -
rxn05344_c0: Tetradecanoyl-[acyl-carrier protein]:malonyl-[acyl-carrier-protein] C-acyltransferase (decarboxylating) | H+ + Myristoyl-ACP + Malonyl-acyl-carrierprotein- -> CO2 + 3-oxohexadecanoyl-acp + ACP | cytosol | 2.3.1.179, 2.3.1.41 | NZ_CP032707_1_187914_189416 or NZ_CP032707_1_2507340_2506090 or NZ_CP032707_1_2546047_2547633 or NZ_CP032707_1_2792809_2791844 or NZ_CP032707_1_32510_31239 or NZ_CP032707_1_981574_982797 | -
rxn05336_c0: (3R)-3-Hydroxypalmitoyl-[acyl-carrier-protein]:NADP+ oxidoreductase | NADP + R-3-hydroxypalmitoyl-acyl-carrierprotein- <-> H+ + NADPH + 3-oxohexadecanoyl-acp | cytosol | 2.3.1.86 | NZ_CP032707_1_187914_189416 or NZ_CP032707_1_2546047_2547633 or NZ_CP032707_1_33795_33058 | -
rxn05339_c0: (3R)-3-Hydroxybutanoyl-[acyl-carrier protein]:NADP+ oxidoreductase | NADP + (R)-3-Hydroxybutanoyl-[acyl-carrier protein] <-> H+ + NADPH + Acetoacetyl-ACP | cytosol | 2.3.1.86 | NZ_CP032707_1_187914_189416 or NZ_CP032707_1_2546047_2547633 or NZ_CP032707_1_33795_33058 | -
rxn05355_c0: Dodecanoyl-[acyl-carrier protein]: malonyl-CoA C-acyltransferase(decarboxylating, oxoacyl- and enoyl-reducing and thioester-hydrolysing) | H+ + NADPH + (2E)-Dodecenoyl-[acp] -> NADP + Dodecanoyl-ACP | cytosol | 2.3.1.86, 2.3.1.85 | NZ_CP032707_1_1225646_1224885 or NZ_CP032707_1_187914_189416 or NZ_CP032707_1_2546047_2547633 | -
rxn05994_c0: acyl-[acyl-carrier-protein]:NAD+ oxidoreductase | H+ + NADH + trans-2,3-Dehydroacyl-[acyl-carrier protein] -> NAD + Acyl-[acyl-carrier protein] | cytosol | 1.3.1.9 | NZ_CP032707_1_1225646_1224900 | -
rxn05995_c0: Acyl-[acyl-carrier protein]:NADP+ oxidoreductase (A-specific) | H+ + NADPH + trans-2,3-Dehydroacyl-[acyl-carrier protein] -> NADP + Acyl-[acyl-carrier protein] | cytosol | 1.3.1.39, 1.3.1.10 | NZ_CP032707_1_1225646_1224885 | -
rxn06698_c0: (3R)-3-Hydroxypalmitoyl-[acyl-carrier protein] hydro-lyase | R-3-hydroxypalmitoyl-acyl-carrierprotein- <-> H2O + 2-Hexadecenoyl-[acyl-carrier protein] | cytosol | 4.2.1.59, 4.2.1.58, 4.2.1.60, 4.2.1.61 | NZ_CP032707_1_980989_981471 | -
rxn07579_c0: rxn07579 | H+ + NADH + (2E)-Octadecenoyl-[acp] -> NAD + Stearoyl-[acyl-carrier protein] | cytosol | 1.3.1.9 | NZ_CP032707_1_1225646_1224900 | -
rxn07997_c0: 3-oxoacyl-[acyl-carrier-protein] synthase (n-C12:1) | H+ + Malonyl-acyl-carrierprotein- + cis-dec-3-enoyl-[acyl-carrier protein] -> CO2 + ACP + 3-oxo-cis-dodec-5-enoyl-[acyl-carrier protein] | cytosol | 2.3.1.179, 2.3.1.41 | NZ_CP032707_1_2507340_2506090 or NZ_CP032707_1_32510_31239 or NZ_CP032707_1_981574_982797 | -
rxn07987_c0: 3-oxoacyl-[acyl-carrier-protein] reductase (n-C12:1) | H+ + NADPH + 3-oxo-cis-dodec-5-enoyl-[acyl-carrier protein] <-> NADP + (R)-3-hydroxy-cis-dodec-5-enoyl-[acyl-carrier protein] | cytosol | 1.1.1.100 | NZ_CP032707_1_33795_33058 | -
rxn07976_c0: 3-hydroxyacyl-[acyl-carrier-protein] dehydratase (n-C12:1) | (R)-3-hydroxy-cis-dodec-5-enoyl-[acyl-carrier protein] -> H2O + trans-3-cis-5-dodecenoyl-[acyl-carrier protein] | cytosol | 4.2.1.59, 4.2.1.58, 4.2.1.60, 4.2.1.61 | NZ_CP032707_1_980989_981471 | -
rxn08386_c0: enoyl-[acyl-carrier-protein] reductase (NADH) (n-C12:1) | H+ + NADH + trans-3-cis-5-dodecenoyl-[acyl-carrier protein] <-> NAD + cis-dodec-5-enoyl-[acyl-carrier protein] | cytosol | 1.3.1.9 | NZ_CP032707_1_1225646_1224900 | -
rxn07998_c0: 3-oxoacyl-[acyl-carrier-protein] synthase (n-C14:1) | H+ + Malonyl-acyl-carrierprotein- + cis-dodec-5-enoyl-[acyl-carrier protein] -> CO2 + ACP + 3-oxo-cis-myristol-7-eoyl-[acyl-carrier protein] | cytosol | 2.3.1.179, 2.3.1.41 | NZ_CP032707_1_2507340_2506090 or NZ_CP032707_1_32510_31239 or NZ_CP032707_1_981574_982797 | -
rxn07989_c0: 3-oxoacyl-[acyl-carrier-protein] reductase (n-C14:1) | H+ + NADPH + 3-oxo-cis-myristol-7-eoyl-[acyl-carrier protein] <-> NADP + (R)-3-hydroxy-cis-myristol-7-eoyl-[acyl-carrier protein] | cytosol | 1.1.1.100 | NZ_CP032707_1_33795_33058 | -
rxn07977_c0: 3-hydroxyacyl-[acyl-carrier-protein] dehydratase (n-C14:1) | (R)-3-hydroxy-cis-myristol-7-eoyl-[acyl-carrier protein] -> H2O + trans-3-cis-7-myristoleoyl-[acyl-carrier protein] | cytosol | 4.2.1.59, 4.2.1.58, 4.2.1.60, 4.2.1.61 | NZ_CP032707_1_980989_981471 | -
rxn08390_c0: enoyl-[acyl-carrier-protein] reductase (NADH) (n-C14:1) | H+ + NADH + trans-3-cis-7-myristoleoyl-[acyl-carrier protein] <-> NAD + Tetradecenoyl-ACP | cytosol | 1.3.1.9 | NZ_CP032707_1_1225646_1224900 | -
rxn08000_c0: 3-oxoacyl-[acyl-carrier-protein] synthase (n-C16:1) | H+ + Malonyl-acyl-carrierprotein- + Tetradecenoyl-ACP -> CO2 + ACP + 3-oxo-cis-palm-9-eoyl-[acyl-carrier protein] | cytosol | 2.3.1.179, 2.3.1.41 | NZ_CP032707_1_2507340_2506090 or NZ_CP032707_1_32510_31239 or NZ_CP032707_1_981574_982797 | -
rxn07991_c0: 3-oxoacyl-[acyl-carrier-protein] reductase (n-C16:1) | H+ + NADPH + 3-oxo-cis-palm-9-eoyl-[acyl-carrier protein] <-> NADP + (R)-3-hydroxy-cis-palm-9-eoyl-[acyl-carrier protein] | cytosol | 1.1.1.100 | NZ_CP032707_1_33795_33058 | -
rxn07978_c0: 3-hydroxyacyl-[acyl-carrier-protein] dehydratase (n-C16:1) | (R)-3-hydroxy-cis-palm-9-eoyl-[acyl-carrier protein] -> H2O + trans-3-cis-9-palmitoleoyl-[acyl-carrier protein] | cytosol | 4.2.1.59, 4.2.1.58, 4.2.1.60, 4.2.1.61 | NZ_CP032707_1_980989_981471 | -
rxn08394_c0: enoyl-[acyl-carrier-protein] reductase (NADH) (n-C16:1) | H+ + NADH + trans-3-cis-9-palmitoleoyl-[acyl-carrier protein] <-> NAD + Hexadecenoyl-ACP | cytosol | 1.3.1.9 | NZ_CP032707_1_1225646_1224900 | -
rxn08002_c0: 3-oxoacyl-[acyl-carrier-protein] synthase (n-C18:1) | H+ + Malonyl-acyl-carrierprotein- + Hexadecenoyl-ACP -> CO2 + ACP + 3-oxo-cis-vacc-11-enoyl-[acyl-carrier protein] | cytosol | 2.3.1.179, 2.3.1.41 | NZ_CP032707_1_2507340_2506090 or NZ_CP032707_1_32510_31239 or NZ_CP032707_1_981574_982797 | -
rxn07993_c0: 3-oxoacyl-[acyl-carrier-protein] reductase (n-C18:1) | H+ + NADPH + 3-oxo-cis-vacc-11-enoyl-[acyl-carrier protein] <-> NADP + (R)-3-hydroxy-cis-vacc-11-enoyl-[acyl-carrier protein] | cytosol | 1.1.1.100 | NZ_CP032707_1_33795_33058 | -
rxn07980_c0: 3-hydroxyacyl-[acyl-carrier-protein] dehydratase (n-C18:1) | (R)-3-hydroxy-cis-vacc-11-enoyl-[acyl-carrier protein] -> H2O + trans-3-cis-11-vacceoyl-[acyl-carrier protein] | cytosol | 4.2.1.59, 4.2.1.58, 4.2.1.60, 4.2.1.61 | NZ_CP032707_1_980989_981471 | -
rxn08398_c0: enoyl-[acyl-carrier-protein] reductase (NADH) (n-C18:1) | H+ + NADH + trans-3-cis-11-vacceoyl-[acyl-carrier protein] <-> NAD + Octadecenoyl-ACP | cytosol | 1.3.1.9 | NZ_CP032707_1_1225646_1224900 | -
rxn13667_c0: b-ketoacyl synthetase (Iso-C14:0) | 12 H+ + 8 NADPH + 4 Malonyl-acyl-carrierprotein- + Iso-C6:0 ACP -> 4 H2O + 4 CO2 + 8 NADP + 4 ACP + Iso-C14:0 ACP | cytosol | 2.3.1.179, 2.3.1.41 | NZ_CP032707_1_2507340_2506090 or NZ_CP032707_1_32510_31239 or NZ_CP032707_1_981574_982797 | -
rxn13668_c0: b-ketoacyl synthetase (Iso-C15:0) | 12 H+ + 8 NADPH + 4 Malonyl-acyl-carrierprotein- + Iso-C7:0 ACP -> 4 H2O + 4 CO2 + 8 NADP + 4 ACP + iso-C15:0 ACP | cytosol | 2.3.1.179, 2.3.1.41 | NZ_CP032707_1_2507340_2506090 or NZ_CP032707_1_32510_31239 or NZ_CP032707_1_981574_982797 | -
rxn13669_c0: b-ketoacyl synthetase (C15:0) | 15 H+ + 10 NADPH + 5 Malonyl-acyl-carrierprotein- + Fatty Acid (n-C5:0 ACP) -> 5 H2O + 5 CO2 + 10 NADP + 5 ACP + pentadecanoyl-ACP (n-C15:0ACP) | cytosol | 2.3.1.179, 2.3.1.41 | NZ_CP032707_1_2507340_2506090 or NZ_CP032707_1_32510_31239 or NZ_CP032707_1_981574_982797 | -
rxn13671_c0: b-ketoacyl synthetase (Iso-C16:0) | 15 H+ + 10 NADPH + 5 Malonyl-acyl-carrierprotein- + Iso-C6:0 ACP -> 5 H2O + 5 CO2 + 10 NADP + 5 ACP + Iso-C16:0 ACP | cytosol | 2.3.1.179, 2.3.1.41 | NZ_CP032707_1_2507340_2506090 or NZ_CP032707_1_32510_31239 or NZ_CP032707_1_981574_982797 | -
rxn13673_c0: b-ketoacyl synthetase (C17:0) | 18 H+ + 12 NADPH + 6 Malonyl-acyl-carrierprotein- + Fatty Acid (n-C5:0 ACP) -> 6 H2O + 6 CO2 + 12 NADP + 6 ACP + heptadecanoyl-ACP (n-C17:0ACP) | cytosol | 2.3.1.179, 2.3.1.41 | NZ_CP032707_1_2507340_2506090 or NZ_CP032707_1_32510_31239 or NZ_CP032707_1_981574_982797 | -
rxn27984_c0: MALONYL-ACPDECARBOX-RXN | H+ + Malonyl-acyl-carrierprotein- -> CO2 + Acetyl-ACP | cytosol | 2.3.1.179, 2.3.1.41 | NZ_CP032707_1_2507340_2506090 or NZ_CP032707_1_32510_31239 or NZ_CP032707_1_981574_982797 | -
rxn05347_c0: Acyl-[acyl-carrier-protein]:malonyl-[acyl-carrier-protein] C-acyltransferase (decarboxylating) | H+ + Malonyl-acyl-carrierprotein- + Acetyl-ACP -> CO2 + Acetoacetyl-ACP + ACP | cytosol | 2.3.1.179, 2.3.1.41 | NZ_CP032707_1_187914_189416 or NZ_CP032707_1_2507340_2506090 or NZ_CP032707_1_2546047_2547633 or NZ_CP032707_1_2792809_2791844 or NZ_CP032707_1_32510_31239 or NZ_CP032707_1_981574_982797 | -